# De Novo Triacylglycerol Biosynthesis TG(a-21:0/i-24:0/i-13:0) (SMP0038724, PW039628)

Organism: Homo sapiens
Category: Metabolic

## Summary
A triglyceride (TG, triacylglycerol, TAG, or triacylglyceride) is an ester derived from glycerol and three fatty acids. Triglycerides are the main constituents of body fat in humans and other animals, as well as vegetable fat. They are also present in the blood to enable the bidirectional transference of adipose fat and blood glucose from the liver, and are a major component of human skin oils. (Wikipedia) De novo biosynthesis of triglycerides is also known as the phosphatidic acid pathway, and it is mainly associated with the liver and adipose tissue. All membrane-localized enzymes are coloured dark green in the image. First, dihydroxyacetone phosphate (or glycerone phosphate) from glycolysis is used by the cytosolic enzyme glycerol-3-phosphate dehydrogenase [NAD(+)] to synthesize sn-glycerol 3-phosphate. Second, the mitochondrial outer membrane enzyme glycerol-3-phosphate acyltransferase esterifies an acyl-group to the sn-1 position of sn-glycerol 3-phosphate to form 1-acyl-sn-glycerol 3-phosphate (lysophosphatidic acid or LPA). The next three steps are localized to the endoplasmic reticulum membrane. The enzyme 1-acyl-sn-glycerol-3-phosphate acyltransferase converts LPA into phosphatidic acid (1,2-diacyl-sn-glycerol 3-phosphate) by esterifying an acyl-group to the sn-2 position of the glycerol backbone. Next, magnesium-dependent phosphatidate phosphatase catalyzes the conversion of phosphatidic acid into diacylglycerol. Last, the enzyme diacylglycerol O-acyltransferase synthesizes triacylglycerol from diacylglycerol and a fatty acyl-CoA.

## Proteins
Glycerol-3-phosphate acyltransferase 1, mitochondrial (GPAM, Q9HCL2); Glycerol-3-phosphate dehydrogenase [NAD(+)], cytoplasmic (GPD1, P21695); 1-acyl-sn-glycerol-3-phosphate acyltransferase alpha (AGPAT1, Q99943); Diacylglycerol O-acyltransferase 1 (DGAT1, O75907); Phosphatidate phosphatase LPIN1 (LPIN1, Q14693)

## Metabolites
Anteisoheneicosanoyl-CoA; Coenzyme A; DG(a-21:0/i-24:0/0:0); Dihydroxyacetone phosphate; Glycerol 3-phosphate; Hydrogen Ion; Isotetracosanoyl-CoA; Isotridecanoyl-CoA; LPA(a-21:0/0:0); NAD; NADH; PA(a-21:0/i-24:0); Phosphate; TG(a-21:0/i-24:0/i-13:0); Water

## Reactions
1. NADH + Dihydroxyacetone phosphate + Hydrogen Ion => NAD + Glycerol 3-phosphate; catalysed by Glycerol-3-phosphate dehydrogenase [NAD(+)], cytoplasmic (GPD1)
2. Anteisoheneicosanoyl-CoA + Glycerol 3-phosphate => Coenzyme A + LPA(a-21:0/0:0); catalysed by Glycerol-3-phosphate acyltransferase 1, mitochondrial (GPAM)
3. Isotetracosanoyl-CoA + LPA(a-21:0/0:0) => Coenzyme A + PA(a-21:0/i-24:0); catalysed by 1-acyl-sn-glycerol-3-phosphate acyltransferase alpha (AGPAT1)
4. Water + PA(a-21:0/i-24:0) => DG(a-21:0/i-24:0/0:0) + Phosphate; catalysed by Phosphatidate phosphatase LPIN1 (LPIN1)
5. DG(a-21:0/i-24:0/0:0) + Isotridecanoyl-CoA => Coenzyme A + TG(a-21:0/i-24:0/i-13:0); catalysed by Diacylglycerol O-acyltransferase 1 (DGAT1)

## Linked pathways
Glycolysis via Dihydroxyacetone phosphate

## References
PMID 18238778, PMID 21873652, PMID 16214399, PMID 8944226, PMID 24549054, PMID 7772607, PMID 14702039, PMID 17974005